Seed292415_3_SEED_model (MedicineAndTheMicrobiome/AnalysisTools): Nitrogen metabolism
Organism: Thiobacillus denitrificans ATCC 25259
6 reactions and 10 genes.
The model file names no subsystems; reactions are grouped by the subsystem or pathway that their identifiers have in BiGG, VMH, KEGG or MetaCyc, so a group may be only a fragment of its pathway.

1. carbamate hydro-lyase, EC 4.2.1.104
   2 H+ + Carbamate <=> NH3 + CO2  (cytosol)
   Genes: 0000000.0.peg.0

2. Carbonic acid hydro-lyase, EC 4.2.1.1
   H+ + H2CO3 <=> H2O + CO2  (cytosol)
   Genes: 0000000.0.peg.1702

3. Ferrocytochrome-c:oxygen oxidoreductase, EC 1.7.2.1
   NO + H2O + Cytochrome c3+ <=> Nitrite + 2 H+ + Cytochrome c2+  (cytosol)
   Genes: 0000000.0.peg.915

4. ammonium-hydroxide:NAD(P)+ oxidoreductase, EC 1.7.1.4
   Nitrite + 5 H+ + 3 NADPH => 3 NADP + NH3 + 2 H2O  (cytosol)
   Genes: 0000000.0.peg.1677 and 0000000.0.peg.1678

5. ammonium-hydroxide:NADP+ oxidoreductase, EC 1.7.1.4
   Nitrite + 5 H+ + 3 NADH => NH3 + 2 H2O + 3 NAD  (cytosol)
   Genes: 0000000.0.peg.1677 and 0000000.0.peg.1678 and 0000000.0.peg.1679

6. Nitrous-oxide:(acceptor) oxidoreductase (NO-forming), EC 1.7.99.7
   2 NO + 2 H+ + NADH <=> H2O + NAD + Nitrous oxide  (cytosol)
   Genes: (0000000.0.peg.170 and 0000000.0.peg.171) or (0000000.0.peg.323 and 0000000.0.peg.324)

Genes: 0000000.0.peg.0, 0000000.0.peg.1677, 0000000.0.peg.1678, 0000000.0.peg.1702, 0000000.0.peg.915, 0000000.0.peg.1679, 0000000.0.peg.170, 0000000.0.peg.171, 0000000.0.peg.323, 0000000.0.peg.324